Lactobacillus paracasei strain 275_LPAR (Tjmoutinho/Lactobacillus): Ubiquinone and other terpenoid-quinone biosynthesis
Organism: Lacticaseibacillus paracasei
7 reactions and 6 genes.
The model file names no subsystems; reactions are grouped by the subsystem or pathway that their identifiers have in BiGG, VMH, KEGG or MetaCyc, so a group may be only a fragment of its pathway.

1. L-Tyrosine:2-oxoglutarate aminotransferase, EC 2.6.1.1, 2.6.1.5, 2.6.1.57
   2-Oxoglutarate + L-Tyrosine <-> L-Glutamate + p-hydroxyphenylpyruvate  (cytosol)
   Genes: (1597_._27_._peg_._2416 or 1597_._27_._peg_._898) or (1597_._27_._peg_._119 or 1597_._27_._peg_._2530) or (1597_._27_._peg_._399 or 1597_._27_._peg_._409)

2. S-adenosyl-L-methionine:3-(all-trans-octaprenyl)benzene-1,2-diol 2-O-methyltransferase, EC 2.1.1.222
   S-Adenosyl-L-methionine + 2-Octaprenyl-6-hydroxyphenol -> S-Adenosyl-homocysteine + H+ + 2-Octaprenyl-6-methoxyphenol  (cytosol)

3. all-trans-octaprenyl-diphosphate:4-hydroxybenzoate 3-octaprenyltransferase, EC 2.5.1.-, 2.5.1.39
   4-Hydroxybenzoate + Farnesylfarnesylgeraniol -> PPi + H+ + 3-Octaprenyl-4-hydroxybenzoate  (cytosol)

4. 3-octaprenyl-4-hydroxybenzoate carboxy-lyase, EC 4.1.1.-
   H+ + 3-Octaprenyl-4-hydroxybenzoate -> CO2 + 2-Octaprenylphenol  (cytosol)

5. rxn03397_c, EC 2.1.1.201
   S-Adenosyl-L-methionine + 2-Octaprenyl-6-methoxy-1,4-benzoquinone -> S-Adenosyl-homocysteine + H+ + 2-Octaprenyl-3-methyl-6-methoxy-1,4-benzoquinone  (cytosol)

6. 2-Octaprenyl-3-methyl-6-methoxy-1,4-benzoquinone ,NADPH2:oxygen oxidoreductase, EC 1.14.13.-
   NADPH + O2 + H+ + 2-Octaprenyl-3-methyl-6-methoxy-1,4-benzoquinone -> H2O + NADP + 2-Octaprenyl-3-methyl-5-hydroxy-6-methoxy-1,4-benzoquinone  (cytosol)

7. 3-demethylubiquinone-9 3-o-methyltransferase, EC 2.1.1.64
   S-Adenosyl-L-methionine + 2-Octaprenyl-3-methyl-5-hydroxy-6-methoxy-1,4-benzoquinone -> S-Adenosyl-homocysteine + H+ + Ubiquinone-8  (cytosol)